AGORA2 Staphylococcus epidermidis NIH08001: Glycolysis/gluconeogenesis
Organism: Staphylococcus epidermidis NIH08001
31 reactions and 58 genes.

1. alcohol dehydrogenase (ethanol), EC 1.1.1.1, 1.1.1.71
   Ethanol + NAD+ ⇌ Acetaldehyde + H+ + NADH  (cytosol)
   Genes: (WP_001829310.1 or HMPREF1390_RS07000 or WP_001832329.1 or HMPREF1390_RS06405) or (HMPREF1390_RS07000 or WP_001829310.1 or WP_001832329.1 or HMPREF1390_RS06405)

2. Aldehyde Dehydrogenase (Acetaldehyde, NAD), EC 1.2.1.3, 1.2.1.5
   Acetaldehyde + H2O + NAD+ → Acetate + 2 H+ + NADH  (cytosol)
   Genes: WP_002469543.1 or HMPREF1390_RS00955 or EQW00_RS04095 [WP_001832742.1] or EQW00_RS04705 [WP_001830423.1] or WP_002456688.1 or HMPREF1390_RS01425

3. Acetyl Coenzyme A Synthetase, EC 6.2.1.1
   Acetate + ATP + CoA → Acetyl-CoA + AMP + Diphosphate  (cytosol)

4. pyruvate dehydrogenase (dihydrolipoamide) reversible, EC 2.3.1.12
   S-Acetyldihydrolipoamide + CoA ⇌ Acetyl-CoA + dihydrolipoamide  (cytosol)
   Genes: HMPREF1390_RS08325 or HMPREF1390_RS04280

5. pyruvate dehydrogenase (dihydrolipoamide dehydrogenase), EC 1.8.1.4
   dihydrolipoamide + NAD+ → H+ + lipoamide + NADH  (cytosol)
   Genes: HMPREF1390_RS10235 or WP_002504997.1 or HMPREF1390_RS08330 or HMPREF1390_RS04295 or HMPREF1390_RS06030

6. Thiamin diphosphate carboxylase
   Acetaldehyde + Thiamine diphosphate ⇌ Hydroxy ethyl Thiamin diphosphate  (cytosol)
   Genes: (HMPREF1390_RS03920 or EQW00_RS01655 [WP_002456741.1]) or (HMPREF1390_RS03920 or EQW00_RS01655 [WP_002456741.1])

7. aldehyde dehydrogenase D glyceraldehyde NAD
   D-Glyceraldehyde + H2O + NAD+ → D-glycerate + 2 H+ + NADH  (cytosol)
   Genes: EQW00_RS04705 [WP_001830423.1] or WP_002456688.1 or HMPREF1390_RS01425 or WP_002469543.1 or EQW00_RS04095 [WP_001832742.1] or HMPREF1390_RS00955

8. Enolase, EC 4.2.1.11
   D-Glycerate 2-phosphate ⇌ H2O + Phosphoenolpyruvate  (cytosol)
   Genes: 1155135.3.914_3.peg

9. Pyruvate Kinase, EC 2.7.1.40
   ADP + H+ + Phosphoenolpyruvate → ATP + Pyruvate  (cytosol)
   Genes: 1155135.3.126_36.peg

10. L-Lactate Dehydrogenase, EC 1.1.1.27
   L-lactate + NAD+ ⇌ H+ + NADH + Pyruvate  (cytosol)
   Genes: (HMPREF1390_RS03525 or WP_002505057.1) or (WP_002505057.1 or HMPREF1390_RS03525)

11. Pyruvate,phosphate dikinase., EC 2.7.9.1
   ATP + phosphate + Pyruvate → AMP + H+ + Phosphoenolpyruvate + Diphosphate  (cytosol)
   Genes: WP_002505056.1 or HMPREF1390_RS03590

12. fructose-1-phosphate kinase, EC 2.7.1.56
   ATP + D-Fructose 1-phosphate → ADP + D-Fructose 1,6-bisphosphate + H+  (cytosol)
   Genes: (pfkB [WP_002438878.1] or HMPREF1390_RS06850) and (HMPREF1390_RS01865 or WP_001829786.1)

13. Fructose-Bisphosphate Aldolase, EC 4.1.2.13
   D-Fructose 1,6-bisphosphate ⇌ Dihydroxyacetone phosphate + Glyceraldehyde 3-phosphate  (cytosol)
   Genes: 1155135.3.1694_4.peg or 1155135.3.2220_5.peg

14. Triose-Phosphate Isomerase, EC 5.3.1.1
   Dihydroxyacetone phosphate ⇌ Glyceraldehyde 3-phosphate  (cytosol)
   Genes: 1155135.3.916_45.peg

15. Glyceraldehyde-3-Phosphate Dehydrogenase, EC 1.2.1.12, 1.2.1.59
   Glyceraldehyde 3-phosphate + NAD+ + phosphate ⇌ 3-Phospho-D-glyceroyl phosphate + H+ + NADH  (cytosol)

16. Acylphosphatase, EC 3.6.1.7
   3-Phospho-D-glyceroyl phosphate + H2O → 3-Phospho-D-glycerate + H+ + phosphate  (cytosol)
   Genes: HMPREF1390_RS09725

17. Phosphoglycerate Kinase, EC 2.7.2.3
   3-Phospho-D-glycerate + ATP ⇌ 3-Phospho-D-glyceroyl phosphate + ADP  (cytosol)
   Genes: 1155135.3.917_30.peg

18. Diphosphoglyceromutase, EC 5.4.2.4
   3-Phospho-D-glyceroyl phosphate ⇌ 2,3-bisphosphonato-D-glycerate(5-) + H+  (cytosol)
   Genes: HMPREF1390_RS03050

19. D-Glyceraldehyde-3-phosphate:NADP+ oxidoreductase(phosphorylating), EC 1.2.1.13, 1.2.1.59
   Glyceraldehyde 3-phosphate + NADP+ + phosphate ⇌ 3-Phospho-D-glyceroyl phosphate + H+ + NADPH  (cytosol)
   Genes: 1155135.3.137_15.peg or 1155135.3.2131_12.peg

20. Phosphoglycerate Mutase, EC 5.4.2.1, 5.4.2.11, 5.4.2.12
   D-Glycerate 2-phosphate ⇌ 3-Phospho-D-glycerate  (cytosol)
   Genes: 1155135.3.1845_33.peg or 1155135.3.915_34.peg

21. Fructose-Bisphosphatase, EC 3.1.3.11
   D-Fructose 1,6-bisphosphate + H2O → D-Fructose 6-phosphate + phosphate  (cytosol)
   Genes: 1155135.3.1779_9.peg

22. beta-D-Glucose 6-phosphate ketol-isomerase, EC 5.3.1.9
   beta-D-glucose 6-phosphate ⇌ D-Fructose 6-phosphate  (cytosol)
   Genes: HMPREF1390_RS07715 or EQW00_RS09345 [WP_001831993.1] or HMPREF1390_RS00615 or WP_002505084.1

23. Phosphofructokinase, EC 2.7.1.11
   ATP + D-Fructose 6-phosphate → ADP + D-Fructose 1,6-bisphosphate + H+  (cytosol)
   Genes: 1155135.3.125_22.peg

24. Glucose-6-Phosphate Isomerase, EC 5.3.1.9
   D-Glucose 6-phosphate ⇌ D-Fructose 6-phosphate  (cytosol)
   Genes: 1155135.3.2283_27.peg or 1155135.3.2365_27.peg or 1155135.3.819_27.peg

25. aldose 1-epimerase (glucose), reversible, EC 5.1.3.3
   beta D-glucose ⇌ D-glucose  (cytosol)
   Genes: HMPREF1390_RS02490

26. Hexokinase (D-Glucose:ATP), EC 2.7.1.1, 2.7.1.2
   ATP + D-glucose → ADP + D-Glucose 6-phosphate + H+  (cytosol)
   Genes: WP_002504921.1 or HMPREF1390_RS10400

27. alpha-D-Glucose 6-phosphate ketol-isomerase, EC 5.3.1.9
   D-Glucose 6-phosphate ⇌ beta-D-glucose 6-phosphate  (cytosol)
   Genes: HMPREF1390_RS00615 or EQW00_RS09345 [WP_001831993.1] or HMPREF1390_RS07715 or WP_002505084.1

28. Phosphoglucomutase, EC 5.4.2.2, 5.4.2.5, 5.4.2.8
   D-Glucose 1-phosphate ⇌ D-Glucose 6-phosphate  (cytosol)
   Genes: WP_002456673.1

29. ATPD-glucose 6-phosphotransferase, EC 2.7.1.1
   ATP + beta D-glucose → ADP + beta-D-glucose 6-phosphate + H+  (cytosol)
   Genes: HMPREF1390_RS10400 or WP_002504921.1

30. 3-Phospho-D-erythronate hydro-lyase
   3-Phospho-D-erythronate ⇌ H2O + Phosphoenol-4-deoxy-3-tetrulosonate  (cytosol)
   Genes: menC [WP_001829851.1] or HMPREF1390_RS11505

31. Phosphofructokinase, EC 2.7.1.11
   ATP + D-Tagatose 6-phosphate → ADP + H+ + D-Tagatose 1,6-biphosphate  (cytosol)
   Genes: ((HMPREF1390_RS06850 or pfkB [WP_002438878.1]) and (WP_001829786.1 or HMPREF1390_RS01865)) or HMPREF1390_RS11085 or (EQW00_RS11005 [WP_001832278.1] or HMPREF1390_RS05855 or HMPREF1390_RS05850)